Porphyrin and chlorophyll metabolism in Enterobacter hormaechei
Subsystem of Enterobacter_hormaechei (RamanLab/Metabolic-Modelling-of-the-ISS-Microbiome), a genome-scale metabolic model of Enterobacter hormaechei. It holds 25 reactions.
The model file names no subsystems; reactions are grouped by the subsystem or pathway that their identifiers have in BiGG, VMH, KEGG or MetaCyc, so a group may be only a fragment of its pathway.

1. hydrogenobyrinic-acid-a,c-diamide:cobalt cobalt-ligase (ADP-forming), EC 6.6.1.2
   Phosphate + ADP + 2 H+ + Cob(II)yrinate diamide => Hydrogenobyrinate diamide + H2O + Co2+ + ATP  (cytosol)

2. Fe(II):oxygen oxidoreductase, EC 1.16.3.1
   4 fe3 + 2 H2O => 4 Fe2+ + O2 + 4 H+  (cytosol)

3. S-Adenosyl-L-methionine:uroporphyrin-III C-methyltransferase, EC 4.99.1.4
   Fe2+ + Sirohydrochlorin => 2 H+ + Siroheme  (cytosol)

4. protoheme ferro-lyase (protoporphyrin-forming), EC 4.99.1.1
   2 H+ + Heme => Protoporphyrin + Fe2+  (cytosol)

5. Protoporphyrinogen-IX:oxygen oxidoreductase, EC 1.3.3.4
   6 H2O + 2 Protoporphyrin => 3 O2 + 2 ProtoporphyrinogenIX  (cytosol)

6. Coproporphyrinogen:oxygen oxidoreductase(decarboxylating), EC 1.3.3.3
   ProtoporphyrinogenIX + 2 CO2 + 2 H2O => O2 + 2 H+ + CoproporphyrinogenIII  (cytosol)

7. Uroporphyrinogen-III carboxy-lyase, EC 4.1.1.37
   4 CO2 + CoproporphyrinogenIII => 4 H+ + UroporphyrinogenIII  (cytosol)

8. S-Adenosyl-L-methionine:uroporphyrin-III C-methyltransferase, EC 2.1.1.107
   UroporphyrinogenIII + 2 S-Adenosyl-L-methionine => H+ + Precorrin 2 + 2 S-Adenosyl-homocysteine  (cytosol)

9. Precorrin 5 <=> Precorrin 6X, EC 2.1.1.152
   Acetate + S-Adenosyl-homocysteine + 2 H+ + Precorrin 6A => S-Adenosyl-L-methionine + Precorrin 5 + H2O  (cytosol)

10. S-adenosyl-L-methionine:precorrin-4 C11 methyltransferase, EC 2.1.1.133
   S-Adenosyl-homocysteine + Precorrin 5 + H+ => S-Adenosyl-L-methionine + Precorrin 4  (cytosol)

11. S-Adenosyl-L-methionine:precorrin-3B C17-methyltransferase, EC 2.1.1.131
   2 H+ + S-Adenosyl-homocysteine + Precorrin 4 => S-Adenosyl-L-methionine + Precorrin 3B  (cytosol)

12. S-Adenosyl-L-methionine:1-precorrin-6Y C5,15-methyltransferase (C-12-decarboxylating), EC 2.1.1.132
   CO2 + 2 H+ + Precorrin 8 + 2 S-Adenosyl-homocysteine => Precorrin 6B + 2 S-Adenosyl-L-methionine  (cytosol)

13. precorrin-6Y:NADP+ oxidoreductase, EC 1.3.1.54
   Precorrin 6B + NADP => Precorrin 6A + H+ + NADPH  (cytosol)

14. S-Adenosyl-L-methionine:precorrin-4 C20-methyltransferase, EC 2.1.1.130
   Precorrin 3A + H+ + S-Adenosyl-homocysteine => Precorrin 2 + S-Adenosyl-L-methionine  (cytosol)

15. S-Adenosyl-L-methionine:uroporphyrin-III C-methyltransferase, EC 1.3.1.76
   NAD + Precorrin 2 => 2 H+ + NADH + Sirohydrochlorin  (cytosol)

16. Precorrin 8X 11,12-methylmutase, EC 5.4.1.2, 5.4.99.61
   Hydrogenobyrinate => Precorrin 8 + 3 H+  (cytosol)

17. Nicotinate-nucleotide:dimethylbenzimidazole phospho-D-ribosyltransferase, EC 2.4.2.21
   Dimethylbenzimidazole + Nicotinate ribonucleotide => alpha-Ribazole 5'-phosphate + H+ + Niacin  (cytosol)

18. alpha-ribazole 5-phosphate phosphatase, EC 3.1.3.73
   alpha-Ribazole 5'-phosphate + H2O => alpha-Ribazole + Phosphate  (cytosol)

19. Adenosylcobalamin 5'-phosphate synthase, EC 2.7.8.26
   alpha-Ribazole + Adenosylcobinamide-GDP => H+ + Calomide + GMP  (cytosol)

20. ATP:cobinamide Cobeta-adenosyltransferase, EC 2.5.1.17
   ATP + Cobinamide + H+ => Triphosphate + Adenosyl cobinamide  (cytosol)

21. ATP:cob(I)yrinic acid-a,c-diamide Cobeta-adenosyltransferase, EC 2.5.1.17
   Triphosphate + Adenosyl cobyrinate diamide => H+ + Cob(I)yrinate diamide + ATP  (cytosol)

22. adenosylcobyric acid:(R)-1-aminopropan-2-ol ligase (ADP-forming), EC 6.3.1.10
   Phosphate + Adenosyl cobinamide + H+ + ADP => 1-Aminopropan-2-ol + Adenosylcobyric acid + ATP  (cytosol)

23. adenosylcobyric acid synthase (glutamine-hydrolysing), EC 6.3.5.10
   4 H+ + 4 L-Glutamate + Adenosylcobyric acid + 4 ADP + 4 Phosphate => 4 ATP + Adenosyl cobyrinate diamide + 4 H2O + 4 L-Glutamine  (cytosol)

24. Adenosyl cobinamide kinase, EC 2.7.1.156
   Adenosyl cobinamide + ATP => H+ + Adenosyl cobinamide phosphate + ADP  (cytosol)

25. Adenosyl cobinamide phosphate guanyltransferase, EC 2.7.7.62
   Adenosyl cobinamide phosphate + GTP => H+ + PPi + Adenosylcobinamide-GDP  (cytosol)